Tryptophan metabolism in Aggregatibacter actinomycetemcomitans
Subsystem of 714.700 (emmamglass/ProbioticsAndWomensHealth), a genome-scale metabolic model of Aggregatibacter actinomycetemcomitans. It holds 9 reactions and 6 genes.
The model file names no subsystems; reactions are grouped by the subsystem or pathway that their identifiers have in BiGG, VMH, KEGG or MetaCyc, so a group may be only a fragment of its pathway.
The model names genes by KEGG entries, such as aao:ANH9381_0306. These are probably homologs, not this organism's own genes.

reaction | equation | compartment | EC | gene rule | PMID
rxn11962_c: Hydorogen-peroxide:hydrogen-peroxide oxidoreductase | 2 3-Hydroxyanthranilate + 4 O2 -> 2 O2- + Cinnavalininate + 2 H2O2 + 2 H+ | cytosol | 1.11.1.21, 1.11.1.6 | aao:ANH9381_0306 | -
rxn33618_c: 2-Oxoadipate Dehydrogenase Complex | 2-Oxoadipate + NAD + CoA <-> Glutaryl-CoA + NADH + CO2 | cytosol | 1.2.4.2, 1.8.1.4, 2.3.1.61 | aao:ANH9381_2133 | -
rxn38702_c: Indole Acetamide Hydrolase | Indole-3-acetamide + H2O -> Indoleacetate + NH3 | cytosol | 3.5.1.4 | yin:CH53_3717 or lagg:B0E33_10030 | -
rxn03362_c: Aryl-formylamine amidohydrolase | 5-Hydroxy-N-formylkynurenine + H2O <-> 5-Hydroxykynurenine + Formate + H+ | cytosol | 3.5.1.9 | aao:ANH9381_0367 | -
rxn34212_c: Arylformamidase | N-Formylkynurenine + H2O <-> L-Kynurenine + Formate + H+ | cytosol | 3.5.1.9 | aao:ANH9381_0367 | -
rxn00729_c: N-Formylanthranilate amidohydrolase | Formylanthranilate + H2O <-> Formate + H+ + Anthranilate | cytosol | 3.5.1.9 | aao:ANH9381_0367 | -
rxn00728_c: L-Kynurenine hydrolase | L-Kynurenine + H2O -> L-Alanine + H+ + Anthranilate | cytosol | 3.7.1.3 | - | -
rxn02743_c: 2-Aminomuconate Aminohydrolase | o-Aminomuconate + H2O -> NH3 + 4-Oxalocrotonate | cytosol | 3.5.99.5 | mmai:sS8_3505 | -
rxn00478_c: L-tryptophan:oxygen 2,3-oxidoreductase (decyclizing) | O2 + L-Tryptophan -> N-Formylkynurenine | cytosol | 1.13.11.11, 1.13.11.52 | - | -